Gut microbiome atlas model msp_0020: Chloroalkane and chloroalkene degradation
Organism: [Clostridium] clostridioforme 1 (metagenomic species pangenome msp_0020)
8 reactions.
The model file names no subsystems; reactions are grouped by the subsystem or pathway that their identifiers have in BiGG, VMH, KEGG or MetaCyc, so a group may be only a fragment of its pathway.

1. 1,2-Dichloroethane halidohydrolase (rxn03596), EC 3.8.1.5
   H2O + Dutch liquid ⇌ H+ + Cl- + 2-Chloroethanol  (cytosol)

2. trans-1,3-Dichloropropene chlorohydrolase (rxn03668), EC 3.8.1.5
   H2O + trans-1,3-Dichloropropene ⇌ H+ + Cl- + trans-3-Chloro-2-propene-1-ol  (cytosol)

3. cis-1,3-Dichloropropene chlorohydrolase (rxn03669), EC 3.8.1.5
   H2O + cis-1,3-Dichloropropene ⇌ H+ + Cl- + cis-3-Chloro-2-propene-1-ol  (cytosol)

4. cis-3-Chloro-2-propene-1-ol:NAD+ oxidoreductase (rxn14089), EC 1.1.1.1
   NAD + cis-3-Chloro-2-propene-1-ol ⇌ NADH + H+ + cis-3-Chloroallyl aldehyde  (cytosol)

5. rxn06890, EC 1.2.1.3
   H2O + cis-3-Chloroallyl aldehyde → 3 H+ + cis-3-Chloroacrylic acid  (cytosol)

6. trans-3-Chloro-2-propene-1-ol:NAD+ oxidoreductase (rxn14054), EC 1.1.1.1
   NAD + trans-3-Chloro-2-propene-1-ol ⇌ NADH + H+ + 3-Chloroallyl aldehyde  (cytosol)

7. rxn03552, EC 1.2.1.3
   H2O + 3-Chloroallyl aldehyde → 3 H+ + trans-3-Chloroacrylic acid  (cytosol)

8. Chloroacetaldehyde:NAD+ oxidoreductase (rxn03598), EC 1.2.1.3
   H2O + NAD + 2-Chloroethanal → NADH + 2 H+ + Chloroacetic acid  (cytosol)